One subsystem of Campylobacter jejuni subsp. jejuni NCTC 11168 (ModelSEED/ProjectNotebooks), a genome-scale metabolic model of Campylobacter jejuni subsp. jejuni NCTC 11168 = ATCC 700819: 10 reactions and 10 genes.
The model file names no subsystems; reactions are grouped by the subsystem or pathway that their identifiers have in BiGG, VMH, KEGG or MetaCyc, so a group may be only a fragment of its pathway.

reaction | equation | compartment | EC | gene rule | PMID
D-Glucosamine 1-phosphate 1,6-phosphomutase | D-Glucosamine1-phosphate <-> D-Glucosamine phosphate | cytosol | 5.4.2.10 | peg_328 or peg_1676 | -
Acetyl-CoA:D-glucosamine-1-phosphate N-acetyltransferase | D-Glucosamine1-phosphate + Acetyl-CoA -> H+ + CoA + N-Acetyl-D-glucosamine1-phosphate | cytosol | 2.3.1.157 | peg_760 | -
UTP:N-acetyl-alpha-D-glucosamine-1-phosphate uridylyltransferase | UTP + N-Acetyl-D-glucosamine1-phosphate <-> PPi + UDP-N-acetylglucosamine | cytosol | 2.7.7.23 | peg_760 | -
UDP-N-acetyl-D-glucosamine 2-epimerase | H2O + UDP-N-acetylglucosamine <-> N-Acetyl-D-mannosamine + UDP | cytosol | 3.2.1.183, 5.1.3.14 | peg_1068 | -
N-Acetylneuraminate pyruvate-lyase (pyruvate-phosphorylating) | Phosphoenolpyruvate + H2O + N-Acetyl-D-mannosamine -> H+ + Phosphate + Neu5Ac | cytosol | 2.5.1.56, 4.1.3.19 | peg_1067 | -
CTP:N-acylneuraminate cytidylyltransferase | Neu5Ac + CTP -> PPi + CMP-N-acetylneuraminate | cytosol | 2.7.7.43 | peg_1069 | -
UDP-N-acetyl-D-glucosamine 4-epimerase | UDP-N-acetylglucosamine <-> UDP-N-acetyl-D-galactosamine | cytosol | 5.1.3.2, 5.1.3.7 | peg_1057 or peg_1346 | -
UDP-N-acetyl-D-glucosamine 2-epimerase | UDP-N-acetylglucosamine <-> UDP-N-acetyl-D-mannosamine | cytosol | 5.1.3.14 | peg_1068 | -
Phosphoenolpyruvate:UDP-N-acetyl-D-glucosamine | Phosphoenolpyruvate + UDP-N-acetylglucosamine <-> H+ + Phosphate + UDP-N-acetylglucosamine enolpyruvate | cytosol | 2.5.1.7 | peg_797 | -
UDP-N-acetylmuramate:NADP+ oxidoreductase | H+ + NADPH + UDP-N-acetylglucosamine enolpyruvate -> NADP + UDP-MurNAc | cytosol | 1.1.1.158, 1.3.1.98 | peg_1581 | -

Subsystem: Amino sugar and nucleotide sugar metabolism